Brevibacillus_laterosporus_GI-9_SEED_model (opencobra/COBRA.papers): Nicotinate and nicotinamide metabolism
Organism: Brevibacillus laterosporus
12 reactions and 18 genes.
The model file names no subsystems; reactions are grouped by the subsystem or pathway that their identifiers have in BiGG, VMH, KEGG or MetaCyc, so a group may be only a fragment of its pathway.

reaction | equation | compartment | EC | gene rule | PMID
rxn01670_c0: Nicotinamide ribonucleotide phosphohydrolase | H2O + Nicotinamide ribonucleotide => Phosphate + N-Ribosylnicotinamide | cytosol_0 | 3.1.3.5 | BLGI_RS01930 or BLGI_RS03425 | -
rxn01646_c0: N-Ribosylnicotinamide:orthophosphate ribosyltransferase | Phosphate + N-Ribosylnicotinamide <=> H+ + Nicotinamide + Ribose 1-phosphate | cytosol_0 | 2.4.2.1 | BLGI_RS18450 or BLGI_RS21590 or BLGI_RS05510 | -
rxn00938_c0: Nicotinamide amidohydrolase | H2O + Nicotinamide => NH3 + Niacin | cytosol_0 | 3.5.1.19, 3.5.1.4 | BLGI_RS10190 or BLGI_RS05560 | -
rxn01647_c0: Nicotinate D-ribonucleoside:orthophosphate ribosyltransferase | Phosphate + Nicotinate D-ribonucleoside <=> H+ + Niacin + Ribose 1-phosphate | cytosol_0 | 2.4.2.1 | BLGI_RS05510 or BLGI_RS21590 or BLGI_RS18450 | -
rxn01265_c0: Nicotinate D ribonucleotide diphosphate phosphoribosyltransferase | PPi + Nicotinate ribonucleotide <=> PRPP + Niacin | cytosol_0 | 2.4.2.11 | BLGI_RS05555 or BLGI_RS10195 | -
rxn02402_c0: Nicotinate nucleotide pyrophosphate phosphoribosyltransferase carboxylating | H+ + PRPP + Quinolinate => CO2 + PPi + Nicotinate ribonucleotide | cytosol_0 | 2.4.2.19 | BLGI_RS14820 | -
rxn02400_c0: Nicotinate D-ribonucleotide phosphohydrolase | H2O + Nicotinate ribonucleotide => Phosphate + Nicotinate D-ribonucleoside | cytosol_0 | 3.1.3.5 | BLGI_RS03425 or BLGI_RS01930 | -
rxn02155_c0: ATP:nicotinamide-nucleotide adenylyltransferase | ATP + Nicotinate ribonucleotide <=> PPi + Deamido-NAD | cytosol_0 | 2.7.7.1, 2.7.7.18 | BLGI_RS13830 or BLGI_RS10200 | -
rxn00138_c0: deamido NAD plus ammonia ligase AMP forming | ATP + NH3 + Deamido-NAD => NAD + PPi + AMP + 2 H+ | cytosol_0 | 6.3.1.5, 6.3.5.1 | BLGI_RS05930 or BLGI_RS10205 | -
rxn00077_c0: ATP:NAD+ 2'-phosphotransferase | ATP + NAD <=> NADP + ADP + H+ | cytosol_0 | 2.7.1.23 | BLGI_RS16360 or BLGI_RS16000 | -
rxn00338_c0: L aspartate oxygen oxidoreductase | O2 + L-Aspartate => H2O2 + H+ + Iminoaspartate | cytosol_0 | 1.4.3.16 | BLGI_RS14815 | -
rxn02988_c0: glycerone phosphate iminosuccinate alkyltransferase cyclizing | Glycerone-phosphate + Iminoaspartate => 2 H2O + Phosphate + Quinolinate | cytosol_0 | 2.5.1.72 | BLGI_RS14775 | -

Genes: BLGI_RS14775, BLGI_RS03425, BLGI_RS01930, BLGI_RS14820, BLGI_RS10190, BLGI_RS05560, BLGI_RS13830, BLGI_RS10200, BLGI_RS18450, BLGI_RS21590, BLGI_RS05510, BLGI_RS05555, BLGI_RS10195, BLGI_RS16360, BLGI_RS16000, BLGI_RS14815, BLGI_RS05930, BLGI_RS10205